One subsystem of AGORA2 Streptococcus pneumoniae GA40563, a genome-scale metabolic model of Streptococcus pneumoniae GA40563, version 2.01: 11 reactions and 1 gene.

- Adenosyl cobyrinate diamide + 4 ATP + 4 L-glutamine + 4 Water => adenosyl-cobyric acid + 4 ADP + 4 L-glutamate + 4 proton + 4 hydrogenphosphate in the cytosol. adenosylcobyric acid synthase (glutamine-hydrolysing) (EC 6.3.5.10), encoded by 760806.3.1573.peg.
- ATP + Cobinamide + proton <=> Adenosyl cobinamide + triphosphate(5-) in the cytosol. Cobinamide adenyltransferase (EC 2.5.1.17), no gene assigned.
- Adenosyl cobinamide + ATP => Adenosyl cobinamide phosphate + ADP + proton in the cytosol. Adenosyl cobinamide kinase (EC 2.7.1.156), no gene assigned.
- Adenosyl cobinamide phosphate + GTP + proton => Adenosine-GDP-cobinamide + Diphosphate in the cytosol. Adenosyl cobinamide phosphate guanyltransferase (EC 2.7.1.156), no gene assigned.
- Adenosine-GDP-cobinamide + N1-(alpha-D-ribosyl)-5,6-dimethylbenzimidazole => Adenosylcobalamin + GMP + proton in the cytosol. Adenosylcobalamin 5-phosphate synthase (EC 3.1.3.73), no gene assigned.
- 2 S-Adenosyl-L-methionine + Coproporphyrinogen III => 2 Carbon dioxide + 2 5-Deoxyadenosine + 2 L-methionine + Protoporphyrinogen IX in the cytosol. Oxygen Independent coproporphyrinogen-III oxidase (EC 1.3.99.22), no gene assigned.
- 3 Fumarate + Protoporphyrinogen IX => Protoporphyrin + 3 Succinate in the cytosol. protoporphyrinogen oxidase (anaerobic) (EC 1.3.3.4), no gene assigned.
- N1-(5-Phospho-alpha-D-ribosyl)-5,6-dimethylbenzimidazole + Water => hydrogenphosphate + N1-(alpha-D-ribosyl)-5,6-dimethylbenzimidazole in the cytosol. alpha-ribazole 5-phosphate phosphatase (EC 3.1.3.-), no gene assigned.
- 2 S-Adenosyl-L-methionine + Uroporphyrinogen III => 2 S-Adenosyl-L-homocysteine + dihydrosirohydrochlorin + proton in the cytosol. uroporphyrinogen methyltransferase (EC 2.1.1.107), no gene assigned.
- dihydrosirohydrochlorin + Nicotinamide adenine dinucleotide => proton + Nicotinamide adenine dinucleotide - reduced + sirohydrochlorin in the cytosol. sirohydrochlorin dehydrogenase (NAD) (EC 1.3.1.76, 2.1.1.107), no gene assigned.
- Fe2+ + sirohydrochlorin => 3 proton + Siroheme in the cytosol. sirohydrochlorin ferrochelatase (EC 2.1.1.107, 1.3.1.76, 4.99.1.4), no gene assigned.

Subsystem: Vitamin B12 metabolism